# Xylene degradation - Paenibacillus sp. Cedars
KEGG pathway pacu00622
Organism: Paenibacillus sp. Cedars (Prokaryotes > Bacteria > Bacilli > Paenibacillus)
Projected from a reference pathway through KEGG orthologs, so not all of it need apply to this organism.
Only part of this genome's gene assignments is listed here.
Class: Metabolism > Xenobiotics biodegradation and metabolism

## Reactions
4-Methylcatechol => 2-Hydroxy-5-methyl-cis,cis-muconic semialdehyde. 4-Methylcatechol + Oxygen <=> 2-Hydroxy-5-methyl-cis,cis-muconic semialdehyde (R05295, EC 1.13.11.2). Catalysed by catechol 2,3-dioxygenase: B9D94_05540.
2,3-Dihydroxytoluene => 2-Hydroxy-6-keto-2,4-heptadienoate. 2,3-Dihydroxytoluene + Oxygen <=> 2-Hydroxy-6-keto-2,4-heptadienoate (R04089, EC 1.13.11.2). Catalysed by catechol 2,3-dioxygenase: B9D94_05540.
